# Cardiolipin Biosynthesis CL(14:1(11Z)/18:0/18:1(9Z)/18:1(9Z)) (PW010255)

Organism: Saccharomyces cerevisiae S288C
Source: YMDB

## Reactions of these enzymes among the pathway's metabolites
1. PA(14:1(11Z)/18:0) + Hydrogen Ion + Cytidine triphosphate => Pyrophosphate + CDP-DG(14:1(11Z)/18:0); enzyme: Phosphatidate cytidylyltransferase (CDS1), Phosphatidate cytidylyltransferase, mitochondrial (TAM41)
2. CDP-DG(14:1(11Z)/18:0) + Glycerol 3-phosphate => PGP(14:1(11Z)/18:0) + Hydrogen Ion + Cytidine monophosphate; enzyme: CDP-diacylglycerol--glycerol-3-phosphate 3-phosphatidyltransferase (PGS1)
3. PGP(14:1(11Z)/18:0) + Water => Phosphate + PG(14:1(11Z)/18:0); enzyme: Phosphatidylglycerophosphatase GEP4, mitochondrial (GEP4)
4. PG(14:1(11Z)/18:0) + CDP-DG(18:1(9Z)/18:1(9Z)) => Cytidine monophosphate + Hydrogen Ion + CL(14:1(11Z)/18:0/18:1(9Z)/18:1(9Z)); enzyme: Cardiolipin synthase (CRD1)
5. CL(14:1(11Z)/18:0/18:1(9Z)/18:1(9Z)) => 1-MLCL(0:0/16:0/16:0/16:0); enzyme: Cld1p (N1P9W4)
6. 2-MLCL(16:0/16:0/16:0/0:0) => CL(14:1(11Z)/18:0/18:1(9Z)/18:1(9Z)); enzyme: Taz1p (N1NWI7)

## Proteins
Probable 1-acyl-sn-glycerol-3-phosphate acyltransferase (SLC1, YDL052C, P33333); Glycerol-3-phosphate O-acyltransferase 1 (GPT1, YBL011W, P32784); Glycerol-3-phosphate O-acyltransferase 2 (GPT2, YKR067W, P36148); Lysophospholipid acyltransferase (ALE1, YOR175C, Q08548); CDP-diacylglycerol--glycerol-3-phosphate 3-phosphatidyltransferase (PGS1, YCL004W, P25578); Phosphatidate cytidylyltransferase (CDS1, YBR029C, P38221); Cardiolipin synthase (CRD1, YDL142C, Q07560); Lipase 5 (TGL5, YOR081C, Q12043); Lipase 4 (TGL4, YKR089C, P36165); Phosphatidylglycerophosphatase GEP4, mitochondrial (GEP4, YHR100C, P38812); Taz1p (N1NWI7); Cld1p (N1P9W4); Mitochondrial distribution and morphology protein 35 (MDM35, YKL053C-A, O60200); Mitochondrial distribution and morphology protein 10 (MDM10, YAL010C, P18409); Maintenance of mitochondrial morphology protein 1 (MMM1, YLL006W, P41800); Mitochondrial distribution and morphology protein 34 (MDM34, YGL219C, P53083); Phosphatidate cytidylyltransferase, mitochondrial (TAM41, YGR046W, P53230); Protein UPS1, mitochondrial (UPS1, YLR193C, Q05776); Lysophosphatidic acid:oleoyl-CoA acyltransferase 1 (LOA1, YPR139C, Q06508); Mitochondrial distribution and morphology protein 12 (MDM12, YOL009C, Q92328)

## Metabolites
Coenzyme A; Glycerol 3-phosphate; Pyrophosphate; LPA(16:0/0:0); Cytidine triphosphate; Palmityl-CoA; Dihydroxyacetone phosphate; Cytidine monophosphate; NADPH; NADP; hexadec-2-enoyl-CoA; palmitoyl-CoA; hydron; water; phosphate; PA(16:0/16:1(9Z)); CL(14:1(11Z)/18:0/18:1(9Z)/18:1(9Z)); 1-MLCL(0:0/16:0/16:0/16:0); 2-MLCL(16:0/16:0/16:0/0:0); CDP-DG(14:1(11Z)/18:0); CDP-DG(18:1(9Z)/18:1(9Z)); PA(14:1(11Z)/18:0); PGP(14:1(11Z)/18:0); PG(14:1(11Z)/18:0); Glycerone phosphate